Protein degradation in Homo sapiens
Subsystem of blankName (saracardoso/Metabolic_Models), a genome-scale metabolic model of Homo sapiens. It holds 35 reactions and 21 genes.

1. MAR05258
   albumin + 608 ATP + 1216 H2O -> 608 ADP + 63 alanine + 27 arginine + 17 asparagine + 36 aspartate + 35 cysteine + 62 glutamate + 20 glutamine + 13 glycine + 619 H+ + 16 histidine + 9 isoleucine + 64 leucine + 60 lysine + 7 methionine + 35 phenylalanine + 608 Pi + 24 proline + 28 serine + 29 threonine + 2 tryptophan + 19 tyrosine + 43 valine  (cytosol)
   Genes: ALB Closed in the default model.

2. MAR05259
   albumin [lysosome] + 608 ATP [lysosome] + 1216 H2O [lysosome] -> 608 ADP [lysosome] + 63 alanine [lysosome] + 27 arginine [lysosome] + 17 asparagine [lysosome] + 36 aspartate [lysosome] + 35 cysteine [lysosome] + 62 glutamate [lysosome] + 20 glutamine [lysosome] + 13 glycine [lysosome] + 619 H+ [cytosol] + 16 histidine [lysosome] + 9 isoleucine [lysosome] + 64 leucine [lysosome] + 60 lysine [lysosome] + 7 methionine [lysosome] + 35 phenylalanine [lysosome] + 608 Pi [lysosome] + 24 proline [lysosome] + 28 serine [lysosome] + 29 threonine [lysosome] + 2 tryptophan [lysosome] + 19 tyrosine [lysosome] + 43 valine [lysosome]
   Genes: CTSA or CTSG or LGMN or CTSZ or CTSH or CTSC or CTSD or NAPSA or CTSL or CTSV or CTSK or CTSS or CTSB or TPP1 or CTSW or CTSF or CTSE or CTSO Closed in the default model.

3. MAR05260
   antichymotrypsin + 422 ATP + 844 H2O -> 422 ADP + 34 alanine + 16 arginine + 19 asparagine + 25 aspartate + 3 cysteine + 29 glutamate + 17 glutamine + 16 glycine + 434 H+ + 9 histidine + 20 isoleucine + 59 leucine + 26 lysine + 14 methionine + 25 phenylalanine + 422 Pi + 16 proline + 30 serine + 29 threonine + 3 tryptophan + 9 tyrosine + 24 valine  (cytosol) Closed in the default model.

4. MAR05261
   antichymotrypsin + 422 ATP + 844 H2O -> 422 ADP + 34 alanine + 16 arginine + 19 asparagine + 25 aspartate + 3 cysteine + 29 glutamate + 17 glutamine + 16 glycine + 434 H+ + 9 histidine + 20 isoleucine + 59 leucine + 26 lysine + 14 methionine + 25 phenylalanine + 422 Pi + 16 proline + 30 serine + 29 threonine + 3 tryptophan + 9 tyrosine + 24 valine  (lysosome)
   Genes: CTSA or CTSG or LGMN or CTSZ or CTSH or CTSC or CTSD or NAPSA or CTSL or CTSV or CTSK or CTSS or CTSB or TPP1 or CTSW or CTSF or CTSE or CTSO Closed in the default model.

5. MAR05262
   antitrypsin + 417 ATP + 834 H2O -> 417 ADP + 26 alanine + 7 arginine + 19 asparagine + 24 aspartate + 3 cysteine + 32 glutamate + 18 glutamine + 24 glycine + 432 H+ + 13 histidine + 20 isoleucine + 51 leucine + 34 lysine + 10 methionine + 27 phenylalanine + 417 Pi + 19 proline + 25 serine + 30 threonine + 3 tryptophan + 6 tyrosine + 27 valine  (cytosol) Closed in the default model.

6. MAR05263
   antitrypsin + 417 ATP + 834 H2O -> 417 ADP + 26 alanine + 7 arginine + 19 asparagine + 24 aspartate + 3 cysteine + 32 glutamate + 18 glutamine + 24 glycine + 432 H+ + 13 histidine + 20 isoleucine + 51 leucine + 34 lysine + 10 methionine + 27 phenylalanine + 417 Pi + 19 proline + 25 serine + 30 threonine + 3 tryptophan + 6 tyrosine + 27 valine  (lysosome)
   Genes: CTSA or CTSG or LGMN or CTSZ or CTSH or CTSC or CTSD or NAPSA or CTSL or CTSV or CTSK or CTSS or CTSB or TPP1 or CTSW or CTSF or CTSE or CTSO Closed in the default model.

7. MAR05264
   apoB100 + 4560 ATP + 9120 H2O -> 4560 ADP + 275 alanine + 150 arginine + 247 asparagine + 233 aspartate + 25 cysteine + 298 glutamate + 230 glutamine + 207 glycine + 4584 H+ + 115 histidine + 285 isoleucine + 533 leucine + 357 lysine + 79 methionine + 224 phenylalanine + 4560 Pi + 171 proline + 392 serine + 300 threonine + 37 tryptophan + 151 tyrosine + 252 valine  (cytosol) Closed in the default model.

8. MAR05265
   apoB100 + 4560 ATP + 9120 H2O -> 4560 ADP + 275 alanine + 150 arginine + 247 asparagine + 233 aspartate + 25 cysteine + 298 glutamate + 230 glutamine + 207 glycine + 4584 H+ + 115 histidine + 285 isoleucine + 533 leucine + 357 lysine + 79 methionine + 224 phenylalanine + 4560 Pi + 171 proline + 392 serine + 300 threonine + 37 tryptophan + 151 tyrosine + 252 valine  (lysosome)
   Genes: CTSA or CTSG or LGMN or CTSZ or CTSH or CTSC or CTSD or NAPSA or CTSL or CTSV or CTSK or CTSS or CTSB or TPP1 or CTSW or CTSF or CTSE or CTSO

9. MAR05266
   apo-[ACP] + 123 ATP + 246 H2O -> 123 ADP + 11 alanine + 9 arginine + asparagine + 8 aspartate + 2 cysteine + 5 glutamate + 7 glutamine + 6 glycine + 123 H+ + histidine + 4 isoleucine + 20 leucine + 4 lysine + 5 methionine + 3 phenylalanine + 123 Pi + 9 proline + 8 serine + 6 threonine + 4 tyrosine + 11 valine  (cytosol) Closed in the default model.

10. MAR05267
   86 ATP + 172 H2O + mitoApo-[ACP] -> 86 ADP + 3 alanine + arginine + asparagine + 13 aspartate + cysteine + 9 glutamate + 3 glutamine + 3 glycine + 100 H+ + histidine + 8 isoleucine + 10 leucine + 7 lysine + 5 methionine + 3 phenylalanine + 86 Pi + 5 proline + 3 serine + threonine + 4 tyrosine + 6 valine  (mitochondria) Closed in the default model.

11. MAR05268
   apoC1 + 82 ATP + 164 H2O -> 82 ADP + 5 alanine + 4 arginine + asparagine + 4 aspartate + 8 glutamate + 3 glutamine + 3 glycine + 81 H+ + 4 isoleucine + 12 leucine + 9 lysine + 2 methionine + 4 phenylalanine + 82 Pi + 4 proline + 9 serine + 3 threonine + tryptophan + 7 valine  (cytosol) Closed in the default model.

12. MAR05269
   apoC2 + 100 ATP + 200 H2O -> 100 ADP + 7 alanine + 2 arginine + asparagine + 4 aspartate + 8 glutamate + 8 glutamine + 5 glycine + 104 H+ + isoleucine + 15 leucine + 6 lysine + 3 methionine + 4 phenylalanine + 100 Pi + 5 proline + 9 serine + 10 threonine + tryptophan + 5 tyrosine + 7 valine  (cytosol) Closed in the default model.

13. MAR05270
   apoC3 + 98 ATP + 196 H2O -> 98 ADP + 15 alanine + 4 arginine + 7 aspartate + 5 glutamate + 6 glutamine + 3 glycine + 100 H+ + histidine + 11 leucine + 6 lysine + 3 methionine + 4 phenylalanine + 98 Pi + 3 proline + 12 serine + 5 threonine + 3 tryptophan + 2 tyrosine + 9 valine  (cytosol) Closed in the default model.

14. MAR05271
   2673 ATP + fibrinogen + 5346 H2O -> 2673 ADP + 134 alanine + 134 arginine + 138 asparagine + 176 aspartate + 48 cysteine + 186 glutamate + 110 glutamine + 262 glycine + 2747 H+ + 62 histidine + 104 isoleucine + 166 leucine + 154 lysine + 48 methionine + 98 phenylalanine + 2673 Pi + 114 proline + 278 serine + 182 threonine + 60 tryptophan + 98 tyrosine + 122 valine  (cytosol) Closed in the default model.

15. MAR05272
   2673 ATP + fibrinogen + 5346 H2O -> 2673 ADP + 134 alanine + 134 arginine + 138 asparagine + 176 aspartate + 48 cysteine + 186 glutamate + 110 glutamine + 262 glycine + 2747 H+ + 62 histidine + 104 isoleucine + 166 leucine + 154 lysine + 48 methionine + 98 phenylalanine + 2673 Pi + 114 proline + 278 serine + 182 threonine + 60 tryptophan + 98 tyrosine + 122 valine  (lysosome)
   Genes: CTSA or CTSG or LGMN or CTSZ or CTSH or CTSC or CTSD or NAPSA or CTSL or CTSV or CTSK or CTSS or CTSB or TPP1 or CTSW or CTSF or CTSE or CTSO Closed in the default model.

16. MAR05273
   405 ATP + 810 H2O + haptoglobin -> 405 ADP + 30 alanine + 9 arginine + 21 asparagine + 25 aspartate + 12 cysteine + 25 glutamate + 17 glutamine + 31 glycine + 411 H+ + 13 histidine + 18 isoleucine + 31 leucine + 35 lysine + 5 methionine + 8 phenylalanine + 405 Pi + 21 proline + 18 serine + 22 threonine + 8 tryptophan + 21 tyrosine + 36 valine  (cytosol) Closed in the default model.

17. MAR05274
   405 ATP + 810 H2O + haptoglobin -> 405 ADP + 30 alanine + 9 arginine + 21 asparagine + 25 aspartate + 12 cysteine + 25 glutamate + 17 glutamine + 31 glycine + 411 H+ + 13 histidine + 18 isoleucine + 31 leucine + 35 lysine + 5 methionine + 8 phenylalanine + 405 Pi + 21 proline + 18 serine + 22 threonine + 8 tryptophan + 21 tyrosine + 36 valine  (lysosome)
   Genes: CTSA or CTSG or LGMN or CTSZ or CTSH or CTSC or CTSD or NAPSA or CTSL or CTSV or CTSK or CTSS or CTSB or TPP1 or CTSW or CTSF or CTSE or CTSO Closed in the default model.

18. MAR05275
   809 ATP + 1618 H2O + plasminogen -> 809 ADP + 37 alanine + 42 arginine + 40 asparagine + 36 aspartate + 48 cysteine + 56 glutamate + 31 glutamine + 62 glycine + 810 H+ + 24 histidine + 22 isoleucine + 48 leucine + 49 lysine + 11 methionine + 21 phenylalanine + 809 Pi + 69 proline + 56 serine + 61 threonine + 19 tryptophan + 30 tyrosine + 48 valine  (cytosol) Closed in the default model.

19. MAR05276
   809 ATP + 1618 H2O + plasminogen -> 809 ADP + 37 alanine + 42 arginine + 40 asparagine + 36 aspartate + 48 cysteine + 56 glutamate + 31 glutamine + 62 glycine + 810 H+ + 24 histidine + 22 isoleucine + 48 leucine + 49 lysine + 11 methionine + 21 phenylalanine + 809 Pi + 69 proline + 56 serine + 61 threonine + 19 tryptophan + 30 tyrosine + 48 valine  (lysosome)
   Genes: CTSA or CTSG or LGMN or CTSZ or CTSH or CTSC or CTSD or NAPSA or CTSL or CTSV or CTSK or CTSS or CTSB or TPP1 or CTSW or CTSF or CTSE or CTSO Closed in the default model.

20. MAR05277
   621 ATP + 1242 H2O + prothrombin -> 621 ADP + 42 alanine + 44 arginine + 25 asparagine + 35 aspartate + 26 cysteine + 51 glutamate + 26 glutamine + 49 glycine + 634 H+ + 13 histidine + 22 isoleucine + 51 leucine + 29 lysine + 9 methionine + 21 phenylalanine + 621 Pi + 33 proline + 38 serine + 36 threonine + 14 tryptophan + 21 tyrosine + 37 valine  (cytosol) Closed in the default model.

21. MAR05278
   621 ATP + 1242 H2O + prothrombin -> 621 ADP + 42 alanine + 44 arginine + 25 asparagine + 35 aspartate + 26 cysteine + 51 glutamate + 26 glutamine + 49 glycine + 634 H+ + 13 histidine + 22 isoleucine + 51 leucine + 29 lysine + 9 methionine + 21 phenylalanine + 621 Pi + 33 proline + 38 serine + 36 threonine + 14 tryptophan + 21 tyrosine + 37 valine  (lysosome)
   Genes: CTSA or CTSG or LGMN or CTSZ or CTSH or CTSC or CTSD or NAPSA or CTSL or CTSV or CTSK or CTSS or CTSB or TPP1 or CTSW or CTSF or CTSE or CTSO Closed in the default model.

22. MAR05279
   MAM00186c + 697 ATP + 1394 H2O -> 697 ADP + 61 alanine + 27 arginine + 34 asparagine + 45 aspartate + 40 cysteine + 42 glutamate + 17 glutamine + 52 glycine + 699 H+ + 19 histidine + 15 isoleucine + 65 leucine + 58 lysine + 10 methionine + 28 phenylalanine + 697 Pi + 32 proline + 41 serine + 30 threonine + 8 tryptophan + 26 tyrosine + 48 valine  (cytosol) Closed in the default model.

23. MAR05280
   MAM00186l + 697 ATP + 1394 H2O -> 697 ADP + 61 alanine + 27 arginine + 34 asparagine + 45 aspartate + 40 cysteine + 42 glutamate + 17 glutamine + 52 glycine + 699 H+ + 19 histidine + 15 isoleucine + 65 leucine + 58 lysine + 10 methionine + 28 phenylalanine + 697 Pi + 32 proline + 41 serine + 30 threonine + 8 tryptophan + 26 tyrosine + 48 valine  (lysosome)
   Genes: CTSA or CTSG or LGMN or CTSZ or CTSH or CTSC or CTSD or NAPSA or CTSL or CTSV or CTSK or CTSS or CTSB or TPP1 or CTSW or CTSF or CTSE or CTSO Closed in the default model.

24. MAR05281
   apoE + 316 ATP + 632 H2O -> 316 ADP + 39 alanine + 34 arginine + asparagine + 11 aspartate + 2 cysteine + 40 glutamate + 32 glutamine + 18 glycine + 320 H+ + 2 histidine + 2 isoleucine + 41 leucine + 13 lysine + 8 methionine + 4 phenylalanine + 316 Pi + 8 proline + 14 serine + 12 threonine + 8 tryptophan + 4 tyrosine + 24 valine  (cytosol) Closed in the default model.

25. MAR05282
   apoE + 316 ATP + 632 H2O -> 316 ADP + 39 alanine + 34 arginine + asparagine + 11 aspartate + 2 cysteine + 40 glutamate + 32 glutamine + 18 glycine + 320 H+ + 2 histidine + 2 isoleucine + 41 leucine + 13 lysine + 8 methionine + 4 phenylalanine + 316 Pi + 8 proline + 14 serine + 12 threonine + 8 tryptophan + 4 tyrosine + 24 valine  (lysosome)
   Genes: CTSA or CTSG or LGMN or CTSZ or CTSH or CTSC or CTSD or NAPSA or CTSL or CTSV or CTSK or CTSS or CTSB or TPP1 or CTSW or CTSF or CTSE or CTSO

26. MAR05283
   apoA1 + 266 ATP + 532 H2O -> 266 ADP + 23 alanine + 17 arginine + 5 asparagine + 16 aspartate + 30 glutamate + 19 glutamine + 11 glycine + 273 H+ + 6 histidine + 41 leucine + 22 lysine + 4 methionine + 8 phenylalanine + 266 Pi + 10 proline + 16 serine + 12 threonine + 5 tryptophan + 7 tyrosine + 15 valine  (cytosol) Closed in the default model.

27. MAR05284
   apoA1 + 266 ATP + 532 H2O -> 266 ADP + 23 alanine + 17 arginine + 5 asparagine + 16 aspartate + 30 glutamate + 19 glutamine + 11 glycine + 273 H+ + 6 histidine + 41 leucine + 22 lysine + 4 methionine + 8 phenylalanine + 266 Pi + 10 proline + 16 serine + 12 threonine + 5 tryptophan + 7 tyrosine + 15 valine  (lysosome)
   Genes: CTSA or CTSG or LGMN or CTSZ or CTSH or CTSC or CTSD or NAPSA or CTSL or CTSV or CTSK or CTSS or CTSB or TPP1 or CTSW or CTSF or CTSE or CTSO Closed in the default model.

28. MAR05285
   284 ATP + 568 H2O + STAR -> 284 ADP + 21 alanine + 20 arginine + 11 asparagine + 10 aspartate + 5 cysteine + 22 glutamate + 17 glutamine + 21 glycine + 277 H+ + 6 histidine + 10 isoleucine + 31 leucine + 19 lysine + 12 methionine + 6 phenylalanine + 284 Pi + 12 proline + 20 serine + 12 threonine + 5 tryptophan + 4 tyrosine + 21 valine  (lysosome)
   Genes: CTSA or CTSG or LGMN or CTSZ or CTSH or CTSC or CTSD or NAPSA or CTSL or CTSV or CTSK or CTSS or CTSB or TPP1 or CTSW or CTSF or CTSE or CTSO Closed in the default model.

29. MAR05286
   192 ATP + GM2A + 384 H2O -> 192 ADP + 10 alanine + 4 arginine + 3 asparagine + 9 aspartate + 8 cysteine + 11 glutamate + 4 glutamine + 13 glycine + 197 H+ + 3 histidine + 12 isoleucine + 28 leucine + 11 lysine + 4 methionine + 5 phenylalanine + 192 Pi + 19 proline + 20 serine + 10 threonine + 3 tryptophan + 4 tyrosine + 12 valine  (lysosome)
   Genes: CTSA or CTSG or LGMN or CTSZ or CTSH or CTSC or CTSD or NAPSA or CTSL or CTSV or CTSK or CTSS or CTSB or TPP1 or CTSW or CTSF or CTSE or CTSO Closed in the default model.

30. MAR05287
   apocytochrome-C + 324 ATP + 648 H2O -> 324 ADP + 38 alanine + 23 arginine + 5 asparagine + 14 aspartate + 6 cysteine + 15 glutamate + 7 glutamine + 28 glycine + 316 H+ + 10 histidine + 6 isoleucine + 37 leucine + 14 lysine + 14 methionine + 10 phenylalanine + 324 Pi + 26 proline + 25 serine + 10 threonine + 3 tryptophan + 14 tyrosine + 20 valine  (lysosome)
   Genes: CTSA or CTSG or LGMN or CTSZ or CTSH or CTSC or CTSD or NAPSA or CTSL or CTSV or CTSK or CTSS or CTSB or TPP1 or CTSW or CTSF or CTSE or CTSO Closed in the default model.

31. MAR05288, EC 4.2.1.134
   349 ATP + glycogenin + 698 H2O -> 349 ADP + 22 alanine + 12 arginine + 12 asparagine + 26 aspartate + 6 cysteine + 15 glutamate + 14 glutamine + 18 glycine + 360 H+ + 9 histidine + 12 isoleucine + 39 leucine + 18 lysine + 8 methionine + 20 phenylalanine + 349 Pi + 15 proline + 31 serine + 25 threonine + 7 tryptophan + 13 tyrosine + 28 valine  (cytosol)
   Genes: HACD1 or HACD2
   Evidence: PMID 10395894, 10721716, 15489334, 8602861, 8661012

32. MAR05290
   apoB48 + 4562 ATP + 9124 H2O -> 4562 ADP + 276 alanine + 150 arginine + 245 asparagine + 234 aspartate + 24 cysteine + 297 glutamate + 231 glutamine + 207 glycine + 4587 H+ + 114 histidine + 287 isoleucine + 536 leucine + 356 lysine + 79 methionine + 224 phenylalanine + 4562 Pi + 171 proline + 393 serine + 299 threonine + 37 tryptophan + 153 tyrosine + 250 valine  (lysosome)
   Genes: CTSA or CTSG or LGMN or CTSZ or CTSH or CTSC or CTSD or NAPSA or CTSL or CTSV or CTSK or CTSS or CTSB or TPP1 or CTSW or CTSF or CTSE or CTSO

33. MAR05291
   474 ATP + 948 H2O + LPL -> 474 ADP + 34 alanine + 22 arginine + 20 asparagine + 22 aspartate + 10 cysteine + 31 glutamate + 13 glutamine + 32 glycine + 470 H+ + 16 histidine + 25 isoleucine + 38 leucine + 35 lysine + 7 methionine + 21 phenylalanine + 474 Pi + 20 proline + 43 serine + 25 threonine + 9 tryptophan + 17 tyrosine + 35 valine  (lysosome) Closed in the default model.

34. MAR09817
   104 ATP + 208 H2O + thioredoxin -> 104 ADP + 8 alanine + 3 asparagine + 7 aspartate + 5 cysteine + 10 glutamate + 5 glutamine + 5 glycine + 109 H+ + histidine + 4 isoleucine + 6 leucine + 12 lysine + 3 methionine + 9 phenylalanine + 104 Pi + 3 proline + 7 serine + 4 threonine + tryptophan + tyrosine + 11 valine  (cytosol) Closed in the default model.

35. MAR09818
   165 ATP + 330 H2O + mitothioredoxin -> 165 ADP + 11 alanine + 9 arginine + 4 asparagine + 12 aspartate + 3 cysteine + 6 glutamate + 10 glutamine + 10 glycine + 163 H+ + 3 histidine + 9 isoleucine + 15 leucine + 11 lysine + 4 methionine + 6 phenylalanine + 165 Pi + 12 proline + 8 serine + 12 threonine + 2 tryptophan + 2 tyrosine + 17 valine  (cytosol) Closed in the default model.